Cardiolipin Biosynthesis CL(16:0/22:5(7Z,10Z,13Z,16Z,19Z)/22:5(7Z,10Z,13Z,16Z,19Z)/20:2(11Z,14Z)) (SMP0208113)

Organism: Homo sapiens
Category: Metabolite Pathway / Metabolic

Summary
Cardiolipin (CL) is an important component of the inner mitochondrial membrane where it constitutes about 20% of the total lipid composition. It is essential for the optimal function of numerous enzymes that are involved in mitochondrial energy metabolism (Wikipedia). Cardiolipin biosynthesis occurs mainly in the mitochondria, but there also exists an alternative synthesis route for CDP-diacylglycerol that takes place in the endoplasmic reticulum. This second route may supplement this pathway. All membrane-localized enzymes are coloured dark green in the image. First, dihydroxyacetone phosphate (or glycerone phosphate) from glycolysis is used by the cytosolic enzyme glycerol-3-phosphate dehydrogenase [NAD(+)] to synthesize sn-glycerol 3-phosphate. Second, the mitochondrial outer membrane enzyme glycerol-3-phosphate acyltransferase esterifies an acyl-group to the sn-1 position of sn-glycerol 3-phosphate to form 1-acyl-sn-glycerol 3-phosphate (lysophosphatidic acid or LPA). Third, the enzyme 1-acyl-sn-glycerol-3-phosphate acyltransferase converts LPA into phosphatidic acid (PA or 1,2-diacyl-sn-glycerol 3-phosphate) by esterifying an acyl-group to the sn-2 position of the glycerol backbone. PA is then transferred to the inner mitochondrial membrane to continue cardiolipin synthesis. Fourth, magnesium-dependent phosphatidate cytidylyltransferase catalyzes the conversion of PA into CDP-diacylglycerol. Fifth, CDP-diacylglycerol--glycerol-3-phosphate 3-phosphatidyltransferase synthesizes phosphatidylglycerophosphate (PGP). Sixth, phosphatidylglycerophosphatase and protein-tyrosine phosphatase dephosphorylates PGP to form phosphatidylglycerol (PG). Last, cardiolipin synthase catalyzes the synthesis of cardiolipin by transferring a phosphatidyl group from a second CDP-diacylglycerol to PG. It requires a divalent metal cation cofactor.

Reactions among these elements
1. Dihydroxyacetone phosphate + NADH => Glycerol 3-phosphate + NAD; catalysed by Glycerol-3-phosphate dehydrogenase [NAD(+)], cytoplasmic (GPD1)
2. LysoPA(16:0/0:0) + Clupanodonoyl-CoA => PA(16:0/22:5(7Z,10Z,13Z,16Z,19Z)) + Coenzyme A; catalysed by 1-Acyl-sn-glycerol-3-phosphate acyltransferase epsilon (AGPAT5)
3. Cytidine triphosphate + PA(16:0/22:5(7Z,10Z,13Z,16Z,19Z)) => Pyrophosphate + CDP-DG(16:0/22:5(7Z,10Z,13Z,16Z,19Z)); catalysed by Phosphatidate cytidylyltransferase 2 (CDS2)
4. CDP-DG(16:0/22:5(7Z,10Z,13Z,16Z,19Z)) + Glycerol 3-phosphate => PGP(16:0/22:5(7Z,10Z,13Z,16Z,19Z)) + Cytidine monophosphate; catalysed by CDP-diacylglycerol--glycerol-3-phosphate 3-phosphatidyltransferase, mitochondrial (PGS1)

Proteins
Glycerol-3-phosphate dehydrogenase [NAD(+)], cytoplasmic (GPD1, P21695); 1-Acyl-sn-glycerol-3-phosphate acyltransferase epsilon (AGPAT5, Q9NUQ2); Phosphatidate cytidylyltransferase 2 (CDS2, O95674); CDP-diacylglycerol--glycerol-3-phosphate 3-phosphatidyltransferase, mitochondrial (PGS1, Q32NB8); Phosphatidylglycerophosphatase and protein-tyrosine phosphatase 1 (PTPMT1, Q8WUK0); Cardiolipin synthase (CRLS1, Q9UJA2); Glycerol-3-phosphate acyltransferase

Genes in the diagram
GPAM

Metabolites
CDP-DG(16:0/22:5(7Z,10Z,13Z,16Z,19Z)); Clupanodonoyl-CoA; Coenzyme A; Cytidine monophosphate; Cytidine triphosphate; Dihydroxyacetone phosphate; Glycerol 3-phosphate; Hydrogen Ion; LysoPA(16:0/0:0); NAD; NADH; PA(16:0/22:5(7Z,10Z,13Z,16Z,19Z)); PG(16:0/16:0); PGP(16:0/22:5(7Z,10Z,13Z,16Z,19Z)); Phosphate; Pyrophosphate; Water

References
PMID 16678169, PMID 21173190, PMID 22409430, PMID 16460752, PMID 24549054, PMID 7772607, PMID 14702039, PMID 17974005